Galactose metabolism - Citrobacter sp. CRE-46
KEGG pathway cie00052
Organism: Citrobacter sp. CRE-46 (Prokaryotes > Bacteria > Enterobacteria > Citrobacter)
Projected from a reference pathway through KEGG orthologs, so not all of it need apply to this organism.
Class: Metabolism > Carbohydrate metabolism

Galactose degradation, Leloir pathway, galactose => alpha-D-glucose-1P (module M00632, complete in this genome)
1. D-Galactose <=> alpha-D-Galactose (R10619, EC 5.1.3.3). Catalysed by aldose 1-epimerase: AN232_10880, galM (AN232_22565).
2. alpha-D-Galactose => alpha-D-Galactose 1-phosphate. ATP + alpha-D-Galactose <=> ADP + alpha-D-Galactose 1-phosphate (R01092, EC 2.7.1.6). Catalysed by galactokinase: AN232_22560.
3. alpha-D-Galactose 1-phosphate + UDP-glucose <=> UDP-alpha-D-galactose + D-Glucose 1-phosphate. UDP-glucose + alpha-D-Galactose 1-phosphate <=> D-Glucose 1-phosphate + UDP-alpha-D-galactose (R00955, EC 2.7.7.12). Catalysed by UDPglucose--hexose-1-phosphate uridylyltransferase: AN232_22555.
4. UDP-alpha-D-galactose <=> UDP-glucose. UDP-glucose <=> UDP-alpha-D-galactose (R00291, EC 5.1.3.2). Catalysed by UDP-glucose 4-epimerase: galE (AN232_10305), galE (AN232_22550).

Further reactions
- D-Tagatose 6-phosphate <=> D-Tagatose 1,6-bisphosphate. D-Tagatose 6-phosphate + ATP <=> D-Tagatose 1,6-bisphosphate + ADP (R03236, EC 2.7.1.11). Catalysed by 6-phosphofructokinase 1: pfkA (AN232_03395); 6-phosphofructokinase 2: AN232_19265.
- D-Tagatose 1,6-bisphosphate <=> Glycerone phosphate + D-Glyceraldehyde 3-phosphate (R01069, EC 4.1.2.40). Catalysed by tagatose 1,6-diphosphate aldolase GatY/KbaY: AN232_07565; D-tagatose-1,6-bisphosphate aldolase subunit GatZ/KbaZ: AN232_07600.
- D-Tagatose 6-phosphate <=> D-Tagatose 1,6-bisphosphate. CTP + D-Tagatose 6-phosphate <=> CDP + D-Tagatose 1,6-bisphosphate (R03237, EC 2.7.1.11). Catalysed by 6-phosphofructokinase 1: pfkA; 6-phosphofructokinase 2: AN232_19265.
- D-Tagatose 6-phosphate <=> D-Tagatose 1,6-bisphosphate. UTP + D-Tagatose 6-phosphate <=> UDP + D-Tagatose 1,6-bisphosphate (R03238, EC 2.7.1.11). Catalysed by 6-phosphofructokinase 1: pfkA; 6-phosphofructokinase 2: AN232_19265.
- D-Tagatose 6-phosphate <=> D-Tagatose 1,6-bisphosphate. ITP + D-Tagatose 6-phosphate <=> IDP + D-Tagatose 1,6-bisphosphate (R03239, EC 2.7.1.11). Catalysed by 6-phosphofructokinase 1: pfkA; 6-phosphofructokinase 2: AN232_19265.
- D-Galactose <=> D-Tagatose (R13545, EC 5.3.1.4). Catalysed by L-arabinose isomerase: AN232_26165.
- Lactose => alpha-D-Glucose + D-Galactose. Lactose + H2O <=> alpha-D-Glucose + D-Galactose (R01678, EC 3.2.1.23). Catalysed by beta-galactosidase: lacZ (AN232_24680).
- alpha-D-Glucose <=> alpha-D-Glucose 6-phosphate. ATP + alpha-D-Glucose <=> ADP + alpha-D-Glucose 6-phosphate (R01786, EC 2.7.1.2). Catalysed by glucokinase: AN232_11755.
- Galactan => D-Galactose. Galactan + H2O <=> D-Galactose + Galactan (R01105, EC 3.2.1.23). Catalysed by beta-galactosidase: lacZ.
- Sucrose => D-Glucose + D-Fructose. Sucrose + H2O <=> D-Fructose + D-Glucose (R00801, EC 3.2.1.20, 3.2.1.26). Catalysed by alpha-glucosidase: AN232_22225, AN232_24385; beta-fructofuranosidase: AN232_24930, AN232_24940.
- Raffinose => Melibiose. Raffinose + H2O <=> Melibiose + D-Fructose (R02410, EC 3.2.1.26). Catalysed by beta-fructofuranosidase: AN232_24930, AN232_24940.
- Stachyose => D-Gal alpha 1->6D-Gal alpha 1->6D-Glucose. Stachyose + H2O <=> D-Gal alpha 1->6D-Gal alpha 1->6D-Glucose + D-Fructose (R03635, EC 3.2.1.26). Catalysed by beta-fructofuranosidase: AN232_24930, AN232_24940.
- D-Glucose 1-phosphate <=> UDP-glucose. UTP + D-Glucose 1-phosphate <=> Diphosphate + UDP-glucose (R00289, EC 2.7.7.9). Catalysed by UTP--glucose-1-phosphate uridylyltransferase: AN232_13690, AN232_16770.
- D-Glucose 1-phosphate <=> alpha-D-Glucose 6-phosphate (R00959, EC 5.4.2.2). Catalysed by phosphoglucomutase: AN232_22905.
- N-Acetyl-D-galactosamine => N-Acetyl-D-galactosamine 6-phosphate. N-Acetyl-D-galactosamine + Protein N(pi)-phospho-L-histidine <=> N-Acetyl-D-galactosamine 6-phosphate + Protein histidine (R08366, EC 2.7.1.-). Catalysed by N-acetylgalactosamine PTS system EIIA component: AN232_07580; N-acetylgalactosamine PTS system EIIB component: AN232_07595; N-acetylgalactosamine PTS system EIIC component: AN232_07590; N-acetylgalactosamine PTS system EIID component: AN232_07585.
- N-Acetyl-D-galactosamine 6-phosphate => D-Galactosamine 6-phosphate. N-Acetyl-D-galactosamine 6-phosphate + H2O <=> D-Galactosamine 6-phosphate + Acetate (R05168, EC 3.5.1.-). Catalysed by N-acetylgalactosamine-6-phosphate deacetylase: nagA (AN232_07575).
- D-Galactosamine 6-phosphate => D-Tagatose 6-phosphate. D-Galactosamine 6-phosphate + H2O <=> D-Tagatose 6-phosphate + Ammonia (R08365, EC 3.5.99.-). Catalysed by D-galactosamine 6-phosphate deaminase/isomerase: AN232_07570.
- D-Galactosamine => D-Galactosamine 6-phosphate. D-Galactosamine + Protein N(pi)-phospho-L-histidine <=> D-Galactosamine 6-phosphate + Protein histidine (R08367, EC 2.7.1.-). Catalysed by N-acetylgalactosamine PTS system EIIA component: AN232_07580.

Compounds on the reference map, across all species
UDP-glucose; D-Glucose; UDP-alpha-D-galactose; D-Fructose 6-phosphate; Sucrose; D-Fructose; D-Glucose 1-phosphate; Glycerone phosphate; Glycerol; D-Glyceraldehyde 3-phosphate; D-Galactose; myo-Inositol; D-Mannose; Lactose; alpha-D-Glucose; alpha-D-Galactose 1-phosphate; Raffinose; D-Glyceraldehyde; alpha-D-Glucose 6-phosphate; D-Sorbitol; D-Tagatose; D-Galactonate; alpha-D-Galactose; D-Tagatose 6-phosphate; D-Galactose 6-phosphate; N-Acetyl-D-galactosamine; 2-Dehydro-3-deoxy-D-galactonate; alpha-D-Galactosyl-(1->3)-1D-myo-inositol; 2-Dehydro-3-deoxy-6-phospho-D-galactonate; Stachyose; Galactitol; D-Galactosamine; D-Galactono-1,5-lactone; D-Galactono-1,4-lactone; UDP-alpha-D-galactofuranose; D-Tagatose 1,6-bisphosphate; Lactose 6'-phosphate; Melibiitol; Epimelibiose; 3-beta-D-Galactosyl-sn-glycerol; Melibiose; D-Gal alpha 1->6D-Gal alpha 1->6D-Glucose; Galactan; Galactitol 1-phosphate; N-Acetyl-D-galactosamine 6-phosphate; D-Galactosamine 6-phosphate

Modules complete in this genome
- Galactose degradation, Leloir pathway, galactose => alpha-D-glucose-1P (M00632)
- UDP-Gal biosynthesis, Gal => UDP-Gal (M00554)

Related pathways
- Glycolysis / Gluconeogenesis; Pentose phosphate pathway; Pentose and glucuronate interconversions; Fructose and mannose metabolism; Amino sugar and nucleotide sugar metabolism
